# Metabolic pathways - Sporothrix schenckii (part 9 of 10)
KEGG pathway ssck01100
Organism: Sporothrix schenckii (Eukaryotes > Fungi > Ascomycetes > Sordariomycetes)
Projected from a reference pathway through KEGG orthologs, so not all of it need apply to this organism.

Further reactions
L-Adrenaline <=> L-Metanephrine. S-Adenosyl-L-methionine + L-Adrenaline <=> S-Adenosyl-L-homocysteine + L-Metanephrine (R02920, EC 2.1.1.6). Catalysed by catechol O-methyltransferase: SPSK_07789.
L-Metanephrine <=> 3-Methoxy-4-hydroxyphenylglycolaldehyde. L-Metanephrine + H2O + Oxygen <=> 3-Methoxy-4-hydroxyphenylglycolaldehyde + Hydrogen peroxide + Methylamine (R04894, EC 1.4.3.4). Catalysed by monoamine oxidase: SPSK_07297.
3,4-Dihydroxymandelaldehyde <=> 3,4-Dihydroxyphenylethyleneglycol. 3,4-Dihydroxyphenylethyleneglycol + NAD+ <=> 3,4-Dihydroxymandelaldehyde + NADH + H+ (R04880, EC 1.1.1.1). Catalysed by S-(hydroxymethyl)glutathione dehydrogenase / alcohol dehydrogenase: SPSK_05312; alcohol dehydrogenase, propanol-preferring: SPSK_01190, SPSK_05406, SPSK_06408, SPSK_07585, SPSK_07649.
3,4-Dihydroxyphenylethyleneglycol <=> 3-Methoxy-4-hydroxyphenylethyleneglycol. S-Adenosyl-L-methionine + 3,4-Dihydroxyphenylethyleneglycol <=> S-Adenosyl-L-homocysteine + 3-Methoxy-4-hydroxyphenylethyleneglycol (R04881, EC 2.1.1.6). Catalysed by catechol O-methyltransferase: SPSK_07789.
3,4-Dihydroxymandelate <=> 3-Methoxy-4-hydroxymandelate. S-Adenosyl-L-methionine + 3,4-Dihydroxymandelate <=> S-Adenosyl-L-homocysteine + 3-Methoxy-4-hydroxymandelate (R04887, EC 2.1.1.6). Catalysed by catechol O-methyltransferase: SPSK_07789.
L-Noradrenaline <=> L-Normetanephrine. S-Adenosyl-L-methionine + L-Noradrenaline <=> S-Adenosyl-L-homocysteine + L-Normetanephrine (R02534, EC 2.1.1.6). Catalysed by catechol O-methyltransferase: SPSK_07789.
L-Normetanephrine <=> 3-Methoxy-4-hydroxyphenylglycolaldehyde. L-Normetanephrine + H2O + Oxygen <=> 3-Methoxy-4-hydroxyphenylglycolaldehyde + Ammonia + Hydrogen peroxide (R04893, EC 1.4.3.4). Catalysed by monoamine oxidase: SPSK_07297.
Creatinine <=> N-Methylhydantoin. Creatinine + H2O <=> N-Methylhydantoin + Ammonia (R02922, EC 3.5.4.21). Catalysed by cytosine/creatinine deaminase: SPSK_09765.
L-Glutamate 5-semialdehyde <=> L-Glutamate. L-Glutamate 5-semialdehyde + NAD+ + H2O <=> L-Glutamate + NADH + H+ (R00245, EC 1.2.1.88). Catalysed by 1-pyrroline-5-carboxylate dehydrogenase: SPSK_06084.
3'-Phosphoadenylyl sulfate <=> Adenylyl sulfate. 3'-Phosphoadenylyl sulfate + H2O <=> Adenylyl sulfate + Orthophosphate (R00508, EC 3.1.3.7). Catalysed by 3'(2'), 5'-bisphosphate nucleotidase: SPSK_00802, SPSK_07665, SPSK_10418.
Arabinan <=> L-Arabinose. Arabinan + H2O <=> Arabinan + L-Arabinose (R01762, EC 3.2.1.55). Catalysed by alpha-L-arabinofuranosidase: SPSK_06261.
Lactose <=> alpha-D-Glucose + D-Galactose. Lactose + H2O <=> alpha-D-Glucose + D-Galactose (R01678, EC 3.2.1.23). Catalysed by beta-galactosidase: SPSK_01406.
Raffinose <=> Melibiose. Raffinose + H2O <=> Melibiose + D-Fructose (R02410, EC 3.2.1.26). Catalysed by beta-fructofuranosidase: SPSK_02428.
Stachyose <=> D-Gal alpha 1->6D-Gal alpha 1->6D-Glucose. Stachyose + H2O <=> D-Gal alpha 1->6D-Gal alpha 1->6D-Glucose + D-Fructose (R03635, EC 3.2.1.26). Catalysed by beta-fructofuranosidase: SPSK_02428.
1-Alkyl-2-acylglycerol <=> 1-Alkyl-2-acylglycerophosphoethanolamine. CDP-ethanolamine + 1-Alkyl-2-acylglycerol <=> CMP + 1-Alkyl-2-acylglycerophosphoethanolamine (R06364, EC 2.7.8.1). Catalysed by ethanolaminephosphotransferase: SPSK_03313, SPSK_04180.
sn-Glycerol 3-phosphate <=> Glycerol. sn-Glycerol 3-phosphate + H2O <=> Glycerol + Orthophosphate (R00841, EC 3.1.3.21). Catalysed by glycerol-1-phosphatase: SPSK_06510.
sn-Glycerol 3-phosphate <=> Glycerone phosphate. sn-Glycerol 3-phosphate + NAD+ <=> Glycerone phosphate + NADH + H+ (R00842, EC 1.1.1.8). Catalysed by glycerol-3-phosphate dehydrogenase (NAD+): SPSK_00131.
sn-Glycerol 3-phosphate <=> Glycerol. ATP + Glycerol <=> ADP + sn-Glycerol 3-phosphate (R00847, EC 2.7.1.30). Catalysed by glycerol kinase: SPSK_06057, SPSK_07445.
sn-Glycerol 3-phosphate <=> Glycerone phosphate. sn-Glycerol 3-phosphate + FAD <=> Glycerone phosphate + FADH2 (R00848, EC 1.1.5.3). Catalysed by glycerol-3-phosphate dehydrogenase: SPSK_01535, SPSK_07174.
1-Acyl-sn-glycerol 3-phosphate <=> Acylglycerone phosphate. 1-Acyl-sn-glycerol 3-phosphate + NADP+ <=> Acylglycerone phosphate + NADPH + H+ (R02756, EC 1.1.1.101). Catalysed by 1-acylglycerone phosphate reductase: SPSK_01866, SPSK_10527.
O-Alkylglycerone phosphate <=> 1-Alkyl-sn-glycero-3-phosphate. 1-Alkyl-sn-glycero-3-phosphate + NADP+ <=> O-Alkylglycerone phosphate + NADPH + H+ (R04360, EC 1.1.1.101). Catalysed by 1-acylglycerone phosphate reductase: SPSK_01866, SPSK_10527.
2-Acetyl-1-alkyl-sn-glycero-3-phosphocholine <=> 1-Organyl-2-lyso-sn-glycero-3-phosphocholine. Acetyl-CoA + 1-Organyl-2-lyso-sn-glycero-3-phosphocholine <=> CoA + 2-Acetyl-1-alkyl-sn-glycero-3-phosphocholine (R03437, EC 2.3.1.67). Catalysed by lysophospholipid acyltransferase: SPSK_02327.
1-Organyl-2-lyso-sn-glycero-3-phosphocholine <=> 1-Radyl-2-acyl-sn-glycero-3-phosphocholine. 1-Radyl-2-acyl-sn-glycero-3-phosphocholine + H2O <=> 1-Organyl-2-lyso-sn-glycero-3-phosphocholine + Carboxylate (R07387, EC 3.1.1.4). Catalysed by TAG lipase / steryl ester hydrolase / phospholipase A2 / LPA acyltransferase: SPSK_06920; cytosolic phospholipase A2: SPSK_00697.
2-Acetyl-1-alkyl-sn-glycero-3-phosphocholine <=> 1-Organyl-2-lyso-sn-glycero-3-phosphocholine. 2-Acetyl-1-alkyl-sn-glycero-3-phosphocholine + H2O <=> 1-Organyl-2-lyso-sn-glycero-3-phosphocholine + Acetate (R04452, EC 3.1.1.47). Catalysed by platelet-activating factor acetylhydrolase: SPSK_06082; platelet-activating factor acetylhydrolase IB subunit alpha: SPSK_07440.
1,2-Diacyl-sn-glycerol <=> Triacylglycerol. Phospholipid + 1,2-Diacyl-sn-glycerol <=> Lysophospholipid + Triacylglycerol (R05333, EC 2.3.1.158). Catalysed by phospholipid:diacylglycerol acyltransferase: SPSK_00461.
1,2-Diacyl-sn-glycerol <=> Phosphatidate. CTP + 1,2-Diacyl-sn-glycerol <=> CDP + Phosphatidate (R09944, EC 2.7.1.174). Catalysed by diacylglycerol kinase (CTP): SPSK_01155.
N-Acetyl-D-glucosamine 6-phosphate <=> D-Glucosamine 6-phosphate. N-Acetyl-D-glucosamine 6-phosphate + H2O <=> D-Glucosamine 6-phosphate + Acetate (R02059, EC 3.5.1.25). Catalysed by N-acetylglucosamine-6-phosphate deacetylase: SPSK_09176.
N-Acetyl-D-glucosamine 6-phosphate <=> N-Acetylmuramic acid 6-phosphate. (R)-Lactate + N-Acetyl-D-glucosamine 6-phosphate <=> N-Acetylmuramic acid 6-phosphate + H2O (R08555, EC 4.2.1.126). Catalysed by N-acetylmuramic acid 6-phosphate etherase: SPSK_03085, SPSK_06374.
cis-4-Hydroxy-D-proline <=> 1-Pyrroline-4-hydroxy-2-carboxylate. cis-4-Hydroxy-D-proline + Oxygen <=> 1-Pyrroline-4-hydroxy-2-carboxylate + Hydrogen peroxide (R04221, EC 1.4.3.3). Catalysed by D-amino-acid oxidase: SPSK_00810, SPSK_09289, SPSK_09377, SPSK_09463.
3-(Methylthio)propanoate <=> 1,2-Dihydroxy-5-(methylthio)pent-1-en-3-one. 1,2-Dihydroxy-5-(methylthio)pent-1-en-3-one + Oxygen <=> 3-(Methylthio)propanoate + Formate + CO (R07363, EC 1.13.11.53). Catalysed by 1,2-dihydroxy-3-keto-5-methylthiopentene dioxygenase: SPSK_02752.
Ethylene oxide <=> Ethylene glycol. Ethylene oxide + H2O <=> Ethylene glycol (R05842, EC 3.3.2.10). Catalysed by soluble epoxide hydrolase / lipid-phosphate phosphatase: SPSK_04392.
Phytic acid <=> 1-Diphosinositol pentakisphosphate. ATP + Phytic acid <=> ADP + 1-Diphosinositol pentakisphosphate (R05799, EC 2.7.4.24). Catalysed by inositol-hexakisphosphate/diphosphoinositol-pentakisphosphate 1-kinase: SPSK_00371.
1-Diphosinositol pentakisphosphate <=> 1D-myo-Inositol 1,5-bis(diphosphate) 2,3,4,6-tetrakisphosphate. ATP + 1-Diphosinositol pentakisphosphate <=> ADP + 1D-myo-Inositol 1,5-bis(diphosphate) 2,3,4,6-tetrakisphosphate (R10548, EC 2.7.4.21). Catalysed by inositol-hexakisphosphate 5-kinase: SPSK_03893.
Phytic acid <=> 5-PP-InsP5. ATP + Phytic acid <=> ADP + 5-PP-InsP5 (R09087, EC 2.7.4.21). Catalysed by inositol-hexakisphosphate 5-kinase: SPSK_03893.
5-PP-InsP5 <=> 1D-myo-Inositol 1,5-bis(diphosphate) 2,3,4,6-tetrakisphosphate. ATP + 5-PP-InsP5 <=> ADP + 1D-myo-Inositol 1,5-bis(diphosphate) 2,3,4,6-tetrakisphosphate (R08964, EC 2.7.4.24). Catalysed by inositol-hexakisphosphate/diphosphoinositol-pentakisphosphate 1-kinase: SPSK_00371.
Globotriaosylceramide <=> Globoside. H2O + Globoside <=> N-Acetyl-D-galactosamine + Globotriaosylceramide (R05963, EC 3.2.1.52). Catalysed by hexosaminidase: SPSK_08872.
GM3 <=> GM2. GM2 + H2O <=> GM3 + N-Acetyl-D-galactosamine (R06004, EC 3.2.1.52). Catalysed by hexosaminidase: SPSK_08872.
Pectate <=> D-Galacturonate. Pectate + H2O <=> D-Galacturonate + Pectate (R01982, EC 3.2.1.15, 3.2.1.67). Catalysed by polygalacturonase: SPSK_07123; galacturan 1,4-alpha-galacturonidase: SPSK_03185, SPSK_05138, SPSK_07502.
Phosphatidylethanolamine <=> Phosphatidate. Phosphatidylethanolamine + H2O <=> Ethanolamine + Phosphatidate (R02051, EC 3.1.4.4). Catalysed by phospholipase D1/2: SPSK_07004, SPSK_08272, SPSK_10977.
CDP-diacylglycerol <=> Phosphatidylglycerophosphate. CDP-diacylglycerol + sn-Glycerol 3-phosphate <=> CMP + Phosphatidylglycerophosphate (R01801, EC 2.7.8.5). Catalysed by CDP-diacylglycerol---glycerol-3-phosphate 3-phosphatidyltransferase: SPSK_06215.
Phosphatidylglycerophosphate <=> Phosphatidylglycerol. Phosphatidylglycerophosphate + H2O <=> Phosphatidylglycerol + Orthophosphate (R02029, EC 3.1.3.27). Catalysed by phosphatidylglycerophosphatase: SPSK_05508.
CDP-diacylglycerol + Phosphatidylglycerol <=> Cardiolipin. Phosphatidylglycerol + CDP-diacylglycerol <=> Cardiolipin + CMP (R02030, EC 2.7.8.41). Catalysed by cardiolipin synthase (CMP-forming): SPSK_02632.
D-Glucose 6-phosphate <=> D-Glucose. ATP + D-Glucose <=> ADP + D-Glucose 6-phosphate (R00299, EC 2.7.1.1). Catalysed by hexokinase: SPSK_05149, SPSK_08793, SPSK_08897, SPSK_08921.
D-Glucose 6-phosphate <=> D-Fructose 6-phosphate (R00771, EC 5.3.1.9). Catalysed by glucose-6-phosphate isomerase: SPSK_08908.
D-Glucose 6-phosphate <=> 1D-myo-Inositol 3-phosphate (R07324, EC 5.5.1.4). Catalysed by myo-inositol-1-phosphate synthase: SPSK_09070.
D-Ornithine <=> 5-Amino-2-oxopentanoic acid. D-Ornithine + H2O + Oxygen <=> 5-Amino-2-oxopentanoic acid + Ammonia + Hydrogen peroxide (R02457, EC 1.4.3.3). Catalysed by D-amino-acid oxidase: SPSK_00810, SPSK_09289, SPSK_09377, SPSK_09463.
D-Ornithine <=> D-Arginine. D-Arginine + H2O <=> D-Ornithine + Urea (R02458, EC 3.5.3.10). Catalysed by guanidinobutyrase / D-arginase: SPSK_01731, SPSK_01757, SPSK_04228.
Lactosylceramide <=> Glucosylceramide. Lactosylceramide + H2O <=> Glucosylceramide + D-Galactose (R03355, EC 3.2.1.23). Catalysed by beta-galactosidase: SPSK_01406.
Lactosylceramide sulfate <=> Gangliotriaosylceramide-II3 sulfate. Gangliotriaosylceramide-II3 sulfate + H2O <=> Lactosylceramide sulfate + N-Acetyl-D-galactosamine (R12963, EC 3.2.1.52). Catalysed by hexosaminidase: SPSK_08872.
Glutathione <=> Cys-Gly. Glutathione + H2O <=> Cys-Gly + L-Glutamate (R00494, EC 3.4.19.13). Catalysed by gamma-glutamyltranspeptidase / glutathione hydrolase: SPSK_00729, SPSK_01060, SPSK_08914.
Cys-Gly <=> Glycine + L-Cysteine. Cys-Gly + H2O <=> L-Cysteine + Glycine (R00899, EC 3.4.13.-). Catalysed by Cys-Gly metallodipeptidase DUG1: SPSK_08962.
Glutathione <=> (5-L-Glutamyl)-L-amino acid. Glutathione + L-Amino acid <=> Cys-Gly + (5-L-Glutamyl)-L-amino acid (R01262, EC 2.3.2.2). Catalysed by gamma-glutamyltranspeptidase / glutathione hydrolase: SPSK_00729, SPSK_01060, SPSK_08914.
Glutathione <=> R-S-Glutathione. RX + Glutathione <=> Halide + R-S-Glutathione (R03522, EC 2.5.1.18). Catalysed by glutathione S-transferase: SPSK_00169, SPSK_04508, SPSK_05459, SPSK_06547, SPSK_06613, SPSK_07700, SPSK_09690, SPSK_09700, SPSK_09809.
R-S-Glutathione <=> R-S-Cysteinylglycine. R-S-Glutathione + H2O <=> R-S-Cysteinylglycine + L-Glutamate (R03916, EC 2.3.2.2). Catalysed by gamma-glutamyltranspeptidase / glutathione hydrolase: SPSK_00729, SPSK_01060, SPSK_08914.
R-S-Cysteinylglycine <=> S-Substituted L-cysteine. R-S-Cysteinylglycine + H2O <=> S-Substituted L-cysteine + Glycine (R04951, EC 3.4.13.-). Catalysed by Cys-Gly metallodipeptidase DUG1: SPSK_08962.
Glutathione disulfide <=> Glutathione. 2 Glutathione + NADP+ <=> Glutathione disulfide + NADPH + H+ (R00115, EC 1.8.1.7). Catalysed by glutathione reductase (NADPH): SPSK_00257.
Glutathione <=> 5-Oxoproline + Cys-Gly. Glutathione <=> Cys-Gly + 5-Oxoproline (R11861, EC 4.3.2.7). Catalysed by glutathione-specific gamma-glutamylcyclotransferase: SPSK_00806.
Glutathione disulfide <=> Glutathione. 2 Glutathione + ROOH <=> Glutathione disulfide + H2O + ROH (R12578, EC 1.11.1.27). Catalysed by glutaredoxin/glutathione-dependent peroxiredoxin: SPSK_10791.
Dolichyl diphosphate <=> Dolichyl phosphate. Dolichyl diphosphate + H2O <=> Dolichyl phosphate + Orthophosphate (R01004, EC 3.6.1.43). Catalysed by dolichyldiphosphatase: SPSK_01227.
Nitroalkane <=> Nitrite. Ethylnitronate + Oxygen + Reduced FMN <=> Acetaldehyde + Nitrite + FMN + H2O (R00025, EC 1.13.12.16). Catalysed by nitronate monooxygenase: SPSK_09464.
P1,P3-Bis(5'-adenosyl) triphosphate <=> ADP. P1,P3-Bis(5'-adenosyl) triphosphate + H2O <=> ADP + AMP (R00187, EC 3.6.1.29). Catalysed by bis(5'-adenosyl)-triphosphatase: SPSK_03556.
4-Hydroxy-2-oxoglutarate <=> Glyoxylate. 4-Hydroxy-2-oxoglutarate <=> Pyruvate + Glyoxylate (R00470, EC 4.1.3.16). Catalysed by 4-hydroxy-2-oxoglutarate aldolase: SPSK_00143, SPSK_01848, SPSK_03433, SPSK_03475, SPSK_07785.
L-Asparagine <=> L-Aspartate. L-Asparagine + H2O <=> L-Aspartate + Ammonia (R00485, EC 3.5.1.1). Catalysed by L-asparaginase: SPSK_09185.
Nitrile <=> Ammonia. Nitrile + 2 H2O <=> Carboxylate + Ammonia (R00540, EC 3.5.5.1). Catalysed by nitrilase: SPSK_00250.
L-Asparagine <=> L-Aspartate. ATP + L-Aspartate + L-Glutamine + H2O <=> AMP + Diphosphate + L-Asparagine + L-Glutamate (R00578, EC 6.3.5.4). Catalysed by asparagine synthase (glutamine-hydrolysing): SPSK_08617.
ITP <=> IDP. ITP + H2O <=> IDP + Orthophosphate (R00719, EC 3.6.1.5). Catalysed by Golgi apyrase: SPSK_07107.
IDP <=> IMP. IDP + H2O <=> IMP + Orthophosphate (R00961, EC 3.6.1.5). Catalysed by Golgi apyrase: SPSK_07107.
ITP <=> IMP. ITP + H2O <=> IMP + Diphosphate (R00720, EC 3.6.1.66). Catalysed by XTP/dITP diphosphohydrolase: SPSK_05570.
ITP <=> IDP. ATP + IDP <=> ADP + ITP (R00722, EC 2.7.4.6). Catalysed by nucleoside-diphosphate kinase: SPSK_09346.
Ethanol <=> Acetaldehyde. Ethanol + NADP+ <=> Acetaldehyde + NADPH + H+ (R00746, EC 1.1.1.2). Catalysed by alcohol dehydrogenase (NADP+): SPSK_00826, SPSK_01207, SPSK_03352, SPSK_06382, SPSK_06513.
Ethanol <=> Acetaldehyde. Ethanol + NAD+ <=> Acetaldehyde + NADH + H+ (R00754, EC 1.1.1.1). Catalysed by S-(hydroxymethyl)glutathione dehydrogenase / alcohol dehydrogenase: SPSK_05312; alcohol dehydrogenase, propanol-preferring: SPSK_01190, SPSK_05406, SPSK_06408, SPSK_07585, SPSK_07649.
2-(alpha-Hydroxyethyl)thiamine diphosphate <=> Acetaldehyde. Acetaldehyde + Thiamin diphosphate <=> 2-(alpha-Hydroxyethyl)thiamine diphosphate (R00755, EC 4.1.1.1). Catalysed by pyruvate decarboxylase: SPSK_00477.
Mannitol <=> D-Fructose. Mannitol + NAD+ <=> D-Fructose + NADH + H+ (R00868, EC 1.1.1.67). Catalysed by mannitol 2-dehydrogenase: SPSK_04249.
D-Sorbitol <=> D-Fructose. D-Sorbitol + NAD+ <=> D-Fructose + NADH + H+ (R00875, EC 1.1.1.14). Catalysed by L-iditol 2-dehydrogenase: SPSK_00513, SPSK_07668.
Dolichyl phosphate D-mannose <=> GDP-mannose + Dolichyl phosphate. GDP-mannose + Dolichyl phosphate <=> GDP + Dolichyl phosphate D-mannose (R01009, EC 2.4.1.83). Catalysed by dolichol-phosphate mannosyltransferase: SPSK_10792; dolichol phosphate-mannose biosynthesis regulatory protein: SPSK_08145; dolichol-phosphate mannosyltransferase subunit 3: SPSK_02816.
D-Ribose <=> D-Ribose 5-phosphate. ATP + D-Ribose <=> ADP + D-Ribose 5-phosphate (R01051, EC 2.7.1.15). Catalysed by ribokinase: SPSK_07707, SPSK_09491.
ADP-ribose <=> D-Ribose 5-phosphate. ADP-ribose + H2O <=> AMP + D-Ribose 5-phosphate (R01054, EC 3.6.1.13, 3.6.1.-). Catalysed by ADP-ribose diphosphatase: SPSK_02706, SPSK_09764.
Nicotinamide-beta-riboside <=> Nicotinamide. Nicotinamide-beta-riboside + H2O <=> Nicotinamide + D-Ribose (R01273, EC 3.2.2.3). Catalysed by uridine nucleosidase: SPSK_02529.
2-Oxosuccinamate <=> Oxaloacetate. 2-Oxosuccinamate + H2O <=> Oxaloacetate + Ammonia (R00348, EC 3.5.1.3). Catalysed by omega-amidase: SPSK_06399.
Acyl-[acyl-carrier protein] <=> trans-2,3-Dehydroacyl-[acyl-carrier protein]. Acyl-[acyl-carrier protein] + NADP+ <=> trans-2,3-Dehydroacyl-[acyl-carrier protein] + NADPH + H+ (R01404, EC 1.3.1.-). Catalysed by fatty acid synthase subunit beta, fungi type: SPSK_04790; mitochondrial enoyl-[acyl-carrier protein] reductase / trans-2-enoyl-CoA reductase: SPSK_06296.
5-Methylcytosine <=> Thymine. 5-Methylcytosine + H2O <=> Thymine + Ammonia (R01411, EC 3.5.4.1). Catalysed by cytosine/creatinine deaminase: SPSK_09765.
1,4-beta-D-Xylan <=> D-Xylose. D-Xylose + 1,4-beta-D-Xylan <=> 1,4-beta-D-Xylan + H2O (R01433, EC 3.2.1.37). Catalysed by xylan 1,4-beta-xylosidase: SPSK_01007; xylan 1,4-beta-xylosidase: SPSK_01477, SPSK_10621.
D-Arabinono-1,4-lactone <=> Dehydro-D-arabinono-1,4-lactone. D-Arabinono-1,4-lactone + Oxygen <=> Dehydro-D-arabinono-1,4-lactone + Hydrogen peroxide (R02715, EC 1.1.3.37). Catalysed by D-arabinono-1,4-lactone oxidase: SPSK_03251.
D-Xylose <=> D-Xylonolactone. D-Xylose + NADP+ <=> D-Xylonolactone + NADPH + H+ (R01430, EC 1.1.1.179). Catalysed by D-xylose 1-dehydrogenase (NADP+, D-xylono-1,5-lactone-forming): SPSK_09302.
D-Xylose <=> Xylitol. Xylitol + NADP+ <=> D-Xylose + NADPH + H+ (R01431, EC 1.1.1.307, 1.1.1.431). Catalysed by D-xylose reductase: SPSK_06315.
D-Xylose <=> Xylitol. Xylitol + NAD+ <=> D-Xylose + NADH + H+ (R09477, EC 1.1.1.307, 1.1.1.430). Catalysed by D-xylose reductase: SPSK_06315.
Deoxycytidine <=> dCMP. dCMP + H2O <=> Deoxycytidine + Orthophosphate (R01664, EC 3.1.3.5, 3.1.3.89). Catalysed by 5'/3'-nucleotidase: SPSK_07579; 5'-deoxynucleotidase: SPSK_03504, SPSK_05481.
Pyridoxal <=> Pyridoxine. Pyridoxine + NADP+ <=> Pyridoxal + NADPH + H+ (R01708, EC 1.1.1.65). Catalysed by pyridoxine 4-dehydrogenase: SPSK_01835.
Pyridoxal <=> Pyridoxamine. Pyridoxamine + H2O + Oxygen <=> Pyridoxal + Ammonia + Hydrogen peroxide (R01710, EC 1.4.3.5). Catalysed by pyridoxamine 5'-phosphate oxidase: SPSK_00831, SPSK_01886.
Pyridoxal <=> Pyridoxine. Pyridoxine + Oxygen <=> Pyridoxal + Hydrogen peroxide (R01711, EC 1.4.3.5). Catalysed by pyridoxamine 5'-phosphate oxidase: SPSK_00831, SPSK_01886.
(R)-S-Lactoylglutathione <=> (R)-Lactate. (R)-S-Lactoylglutathione + H2O <=> Glutathione + (R)-Lactate (R01736, EC 3.1.2.6). Catalysed by hydroxyacylglutathione hydrolase: SPSK_10577.
O-Acetyl-L-homoserine <=> L-Homoserine. Acetyl-CoA + L-Homoserine <=> CoA + O-Acetyl-L-homoserine (R01776, EC 2.3.1.31). Catalysed by homoserine O-acetyltransferase/O-succinyltransferase: SPSK_00488.
Quinate <=> 3-Dehydroquinate. Quinate + NAD+ <=> 3-Dehydroquinate + NADH + H+ (R01872, EC 1.1.1.24). Catalysed by quinate dehydrogenase: SPSK_00849, SPSK_06463.
D-Glucosamine <=> D-Glucosamine 6-phosphate. ATP + D-Glucosamine <=> ADP + D-Glucosamine 6-phosphate (R01961, EC 2.7.1.1). Catalysed by hexokinase: SPSK_05149, SPSK_08793, SPSK_08897, SPSK_08921.
D-Glucosamine <=> D-Glucosaminide. D-Glucosamine + D-Glucosaminide <=> D-Glucosaminide + H2O (R01966, EC 3.2.1.165). Catalysed by exo-1,4-beta-D-glucosaminidase: SPSK_06994.
O-Acetyl-L-homoserine <=> L-Homocysteine. O-Acetyl-L-homoserine + Thiosulfate + Thioredoxin + H+ <=> L-Homocysteine + Sulfite + Thioredoxin disulfide + Acetate (R02026). Catalysed by cystathionine gamma-synthase: SPSK_00448.
Imidazole-4-acetaldehyde <=> Imidazole-4-acetate. Imidazole-4-acetaldehyde + NAD+ + H2O <=> Imidazole-4-acetate + NADH + H+ (R04065, EC 1.2.1.3). Catalysed by aldehyde dehydrogenase (NAD+): SPSK_00262, SPSK_00777, SPSK_05230, SPSK_06251, SPSK_07521.
N-Methylhistamine <=> Methylimidazole acetaldehyde. N-Methylhistamine + H2O + Oxygen <=> Methylimidazole acetaldehyde + Ammonia + Hydrogen peroxide (R04674, EC 1.4.3.4). Catalysed by monoamine oxidase: SPSK_07297.
D-Mannitol 1-phosphate <=> D-Fructose 6-phosphate. D-Mannitol 1-phosphate + NAD+ <=> D-Fructose 6-phosphate + NADH + H+ (R00758, EC 1.1.1.17). Catalysed by mannitol-1-phosphate 5-dehydrogenase: SPSK_03429.
5alpha-Pregnane-3,20-dione <=> Progesterone. 5alpha-Pregnane-3,20-dione + NADP+ <=> Progesterone + NADPH + H+ (R02208, EC 1.3.1.22). Catalysed by 3-oxo-5-alpha-steroid 4-dehydrogenase 1: SPSK_00310; 3-oxo-5-alpha-steroid 4-dehydrogenase 3 / polyprenol reductase: SPSK_02576.
Arachidonate <=> Phosphatidylcholine. Phosphatidylcholine + H2O <=> 1-Acyl-sn-glycero-3-phosphocholine + Arachidonate (R01317, EC 3.1.1.4). Catalysed by TAG lipase / steryl ester hydrolase / phospholipase A2 / LPA acyltransferase: SPSK_06920; cytosolic phospholipase A2: SPSK_00697.
14,15-EET <=> 14,15-DHET. 14,15-EET + H2O <=> 14,15-DHET (R07108, EC 3.3.2.10). Catalysed by soluble epoxide hydrolase / lipid-phosphate phosphatase: SPSK_04392.
11,12-EET <=> 11,12-DHET. 11,12-EET + H2O <=> 11,12-DHET (R07109, EC 3.3.2.10). Catalysed by soluble epoxide hydrolase / lipid-phosphate phosphatase: SPSK_04392.
8,9-EET <=> 8,9-DHET. 8,9-EET + H2O <=> 8,9-DHET (R07110, EC 3.3.2.10). Catalysed by soluble epoxide hydrolase / lipid-phosphate phosphatase: SPSK_04392.
5,6-EET <=> 5,6-DHET. 5,6-EET + H2O <=> 5,6-DHET (R07111, EC 3.3.2.10). Catalysed by soluble epoxide hydrolase / lipid-phosphate phosphatase: SPSK_04392.
Nicotinamide-beta-riboside <=> Nicotinamide D-ribonucleotide. Nicotinamide D-ribonucleotide + H2O <=> Nicotinamide-beta-riboside + Orthophosphate (R02323, EC 3.1.3.5, 3.1.3.-). Catalysed by 5'/3'-nucleotidase: SPSK_07579; IMP and pyridine-specific 5'-nucleotidase: SPSK_06243; pyrimidine and pyridine-specific 5'-nucleotidase: SPSK_10529.
Nicotinamide D-ribonucleotide <=> NAD+. NAD+ + H2O <=> AMP + Nicotinamide D-ribonucleotide (R00103, EC 3.6.1.22). Catalysed by NAD+ diphosphatase: SPSK_01721.
Nicotinamide D-ribonucleotide <=> NAD+. ATP + Nicotinamide D-ribonucleotide <=> Diphosphate + NAD+ (R00137, EC 2.7.7.1, 2.7.7.18). Catalysed by nicotinamide mononucleotide adenylyltransferase: SPSK_01934; nicotinamide-nucleotide adenylyltransferase: SPSK_03488.
Nicotinamide-beta-riboside <=> Nicotinamide D-ribonucleotide. ATP + Nicotinamide-beta-riboside <=> ADP + Nicotinamide D-ribonucleotide (R02324, EC 2.7.1.22). Catalysed by nicotinamide/nicotinate riboside kinase: SPSK_00304.
L-Rhamnofuranose <=> L-Rhamnono-1,4-lactone. L-Rhamnofuranose + NAD+ <=> L-Rhamnono-1,4-lactone + NADH + H+ (R03942, EC 1.1.1.173). Catalysed by L-rhamnose 1-dehydrogenase: SPSK_02647.
L-Rhamnono-1,4-lactone <=> L-Rhamnonate. L-Rhamnono-1,4-lactone + H2O <=> L-Rhamnonate (R03772, EC 3.1.1.65). Catalysed by L-rhamnono-1,4-lactonase: SPSK_04363.
L-Rhamnonate <=> 2-Dehydro-3-deoxy-L-rhamnonate. L-Rhamnonate <=> 2-Dehydro-3-deoxy-L-rhamnonate + H2O (R03774, EC 4.2.1.90). Catalysed by L-rhamnonate dehydratase: SPSK_02473.
Deoxycytidine <=> Deoxyuridine. Deoxycytidine + H2O <=> Deoxyuridine + Ammonia (R02485, EC 3.5.4.5). Catalysed by cytidine deaminase: SPSK_05571.
Deoxyuridine <=> dUMP. dUMP + H2O <=> Deoxyuridine + Orthophosphate (R02102, EC 3.1.3.5, 3.1.3.89). Catalysed by 5'/3'-nucleotidase: SPSK_07579; 5'-deoxynucleotidase: SPSK_03504, SPSK_05481.
Cinnamoyl-CoA <=> trans-Cinnamate. ATP + trans-Cinnamate + CoA <=> AMP + Diphosphate + Cinnamoyl-CoA (R02255, EC 6.2.1.12). Catalysed by 4-coumarate--CoA ligase: SPSK_00028, SPSK_06183, SPSK_08924.
(R)-S-Lactoylglutathione <=> Methylglyoxal. (R)-S-Lactoylglutathione <=> Glutathione + Methylglyoxal (R02530, EC 4.4.1.5). Catalysed by lactoylglutathione lyase: SPSK_09269.
N-Trimethyl-2-aminoethylphosphonate <=> CMP-N-trimethyl-2-aminoethylphosphonate. CTP + N-Trimethyl-2-aminoethylphosphonate <=> Diphosphate + CMP-N-trimethyl-2-aminoethylphosphonate (R02590, EC 2.7.7.15). Catalysed by choline-phosphate cytidylyltransferase: SPSK_09120.
beta-D-Fructose 6-phosphate <=> alpha-D-Glucose 6-phosphate. alpha-D-Glucose 6-phosphate <=> beta-D-Fructose 6-phosphate (R02740, EC 5.3.1.9). Catalysed by glucose-6-phosphate isomerase: SPSK_08908.
2-Deoxy-D-ribose 5-phosphate <=> Deoxyribose. 2-Deoxy-D-ribose 5-phosphate + ADP <=> Deoxyribose + ATP (R02750, EC 2.7.1.15). Catalysed by ribokinase: SPSK_07707, SPSK_09491.
3-Oxoacyl-[acyl-carrier protein] <=> (3R)-3-Hydroxyacyl-[acyl-carrier protein]. (3R)-3-Hydroxyacyl-[acyl-carrier protein] + NADP+ <=> 3-Oxoacyl-[acyl-carrier protein] + NADPH + H+ (R02767, EC 1.1.1.100). Catalysed by 3-oxoacyl-[acyl-carrier protein] reductase: SPSK_00871, SPSK_02700.
XTP <=> Xanthosine 5'-phosphate. XTP + H2O <=> Xanthosine 5'-phosphate + Diphosphate (R02720, EC 3.6.1.66). Catalysed by XTP/dITP diphosphohydrolase: SPSK_05570.
5-Hydroxyindoleacetaldehyde <=> Serotonin. Serotonin + H2O + Oxygen <=> 5-Hydroxyindoleacetaldehyde + Ammonia + Hydrogen peroxide (R02908, EC 1.4.3.4). Catalysed by monoamine oxidase: SPSK_07297.
Pantetheine <=> Pantetheine 4'-phosphate. ATP + Pantetheine <=> ADP + Pantetheine 4'-phosphate (R02971, EC 2.7.1.33). Catalysed by type II pantothenate kinase: SPSK_06125.
Leukotriene B4 <=> Leukotriene A4. Leukotriene A4 + H2O <=> Leukotriene B4 (R03057, EC 3.3.2.6). Catalysed by leukotriene-A4 hydrolase: SPSK_06102.
O-Acetyl-L-homoserine <=> L-Cystathionine. O-Acetyl-L-homoserine + L-Cysteine <=> L-Cystathionine + Acetate (R03217, EC 2.5.1.48). Catalysed by cystathionine gamma-synthase: SPSK_00448.
4-Trimethylammoniobutanal <=> 4-Trimethylammoniobutanoate. 4-Trimethylammoniobutanal + NAD+ + H2O <=> 4-Trimethylammoniobutanoate + NADH + H+ (R03283, EC 1.2.1.3). Catalysed by aldehyde dehydrogenase (NAD+): SPSK_00262, SPSK_00777, SPSK_05230, SPSK_06251, SPSK_07521.
Pseudouridine <=> Pseudouridine 5'-phosphate. ATP + Pseudouridine <=> ADP + Pseudouridine 5'-phosphate (R03315, EC 2.7.1.83). Catalysed by pseudouridylate synthase / pseudouridine kinase: SPSK_05955.
N6,N6,N6-Trimethyl-L-lysine <=> (3S)-3-Hydroxy-N6,N6,N6-trimethyl-L-lysine. N6,N6,N6-Trimethyl-L-lysine + 2-Oxoglutarate + Oxygen <=> (3S)-3-Hydroxy-N6,N6,N6-trimethyl-L-lysine + Succinate + CO2 (R03451, EC 1.14.11.8). Catalysed by trimethyllysine dioxygenase: SPSK_02400.
2-Carboxy-2,5-dihydro-5-oxofuran-2-acetate <=> 2-Oxo-2,3-dihydrofuran-5-acetate. 2-Carboxy-2,5-dihydro-5-oxofuran-2-acetate <=> 2-Oxo-2,3-dihydrofuran-5-acetate + CO2 (R03470, EC 4.1.1.44). Catalysed by 4-carboxymuconolactone decarboxylase: SPSK_08019.
3'-AMP <=> Adenosine. 3'-AMP + H2O <=> Adenosine + Orthophosphate (R01562, EC 3.1.3.6). Catalysed by 5'/3'-nucleotidase: SPSK_07579.
3'-UMP <=> Uridine. 3'-UMP + H2O <=> Uridine + Orthophosphate (R01877, EC 3.1.3.6). Catalysed by 5'/3'-nucleotidase: SPSK_07579.
Cyanate <=> Carbamate. Cyanate + H+ + HCO3- <=> CO2 + Carbamate (R03546, EC 4.2.1.104). Catalysed by cyanate lyase: SPSK_00180.
Carbamate <=> Carbamoyl phosphate. ATP + Carbamate <=> ADP + Carbamoyl phosphate (R01395, EC 6.3.5.5). Catalysed by carbamoyl-phosphate synthase large subunit: SPSK_05845; carbamoyl-phosphate synthase small subunit: SPSK_01077; carbamoyl-phosphate synthase / aspartate carbamoyltransferase: SPSK_00652.
D-Allose 6-phosphate <=> D-Allulose 6-phosphate (R09030, EC 5.3.1.6). Catalysed by ribose 5-phosphate isomerase B: SPSK_08017.
